L-ornithine degradation II (Stickland reaction) in an organism or community that the file does not name
Subsystem of BP (cumbof/muODE), a genome-scale metabolic model of an organism or community that the file does not name. It holds 6 reactions and 3 genes.

1. glutamine racemase (rxn00417_c0), EC 5.1.1.10, 5.1.1.1
   L-Glutamine ⇌ D-Glutamine  (cytosol)
   Genes: ABXX02000001_1_88 or ABXX02000003_1_23
   KEGG R00579; MetaNetX MNXR106589

2. serine racemase (rxn00425_c0), EC 5.1.1.10, 5.1.1.1
   L-Serine ⇌ D-Serine  (cytosol)
   Genes: ABXX02000001_1_88 or ABXX02000003_1_23
   KEGG R00589; MetaNetX MNXR104348

3. ornithine racemase (rxn00472_c0), EC 5.1.1.10, 5.1.1.1
   Ornithine ⇌ D-Ornithine  (cytosol)
   Genes: ABXX02000001_1_88 or ABXX02000003_1_23
   KEGG R00672; MetaNetX MNXR106636

4. 2-Amino-3-mercaptopropionic acid racemase (rxn00652_c0), EC 5.1.1.10, 5.1.1.1
   L-Cysteine ⇌ D-Cysteine  (cytosol)
   Genes: ABXX02000001_1_88 or ABXX02000003_1_23
   KEGG R00903; MetaNetX MNXR106740

5. Carbamoyl-phosphate:L-ornithine carbamoyltransferase (rxn01019_c0), EC 2.1.3.3
   Carbamoylphosphate + Ornithine → H+ + Phosphate + Citrulline  (cytosol)
   Genes: ABXX02000003_1_361
   KEGG R01398; MetaNetX MNXR102137

6. amino-acid racemase (rxn05955_c0), EC 5.1.1.10, 5.1.1.1
   L-Amino acid ⇌ D-Amino acid  (cytosol)
   Genes: ABXX02000001_1_88 or ABXX02000003_1_23
   KEGG R01265; MetaNetX MNXR106895

Genes: ABXX02000001_1_88, ABXX02000003_1_23, ABXX02000003_1_361